A KEGG organism pathway
Organism: Polaribacter sp. ALD11 (Prokaryotes > Bacteria > Bacteroidota > Polaribacter)
Genes are placed on KEGG's reference pathway by orthology. The organism may not use every step.
Only part of this genome's gene assignments is listed here.

## Reactions
* L-Tyrosine => L-Tyrosyl-tRNA(Tyr). ATP + L-Tyrosine + tRNA(Tyr) <=> AMP + Diphosphate + L-Tyrosyl-tRNA(Tyr) (R02918, EC 6.1.1.1). Catalysed by tyrosyl-tRNA synthetase: CW731_04160, CW731_11355.
* L-Alanine => L-Alanyl-tRNA. ATP + L-Alanine + tRNA(Ala) <=> AMP + Diphosphate + L-Alanyl-tRNA (R03038, EC 6.1.1.7). Catalysed by alanyl-tRNA synthetase: CW731_08585.
* L-Arginine => L-Arginyl-tRNA(Arg). ATP + L-Arginine + tRNA(Arg) <=> AMP + Diphosphate + L-Arginyl-tRNA(Arg) (R03646, EC 6.1.1.19). Catalysed by arginyl-tRNA synthetase: CW731_00775.
* L-Asparagine => L-Asparaginyl-tRNA(Asn). ATP + L-Asparagine + tRNA(Asn) <=> AMP + Diphosphate + L-Asparaginyl-tRNA(Asn) (R03648, EC 6.1.1.22). Catalysed by asparaginyl-tRNA synthetase: CW731_09195.
* L-Asparaginyl-tRNA(Asn) => L-Aspartyl-tRNA(Asn). L-Asparaginyl-tRNA(Asn) + L-Glutamate + Orthophosphate + ADP <=> L-Aspartyl-tRNA(Asn) + L-Glutamine + ATP + H2O (R04212, EC 6.3.5.6). Catalysed by aspartyl-tRNA(Asn)/glutamyl-tRNA(Gln) amidotransferase subunit A: CW731_14460.
* L-Cysteine => L-Cysteinyl-tRNA(Cys). ATP + L-Cysteine + tRNA(Cys) <=> AMP + Diphosphate + L-Cysteinyl-tRNA(Cys) (R03650, EC 6.1.1.16). Catalysed by cysteinyl-tRNA synthetase: CW731_02160.
* L-Glutamine => Glutaminyl-tRNA. ATP + L-Glutamine + tRNA(Gln) <=> AMP + Diphosphate + Glutaminyl-tRNA (R03652, EC 6.1.1.18). Catalysed by glutaminyl-tRNA synthetase: CW731_09845.
* Glutaminyl-tRNA => L-Glutamyl-tRNA(Gln). Glutaminyl-tRNA + L-Glutamate + Orthophosphate + ADP <=> L-Glutamyl-tRNA(Gln) + L-Glutamine + ATP + H2O (R03905, EC 6.3.5.7). Catalysed by aspartyl-tRNA(Asn)/glutamyl-tRNA(Gln) amidotransferase subunit A: CW731_14460.
* Glycine => Glycyl-tRNA(Gly). ATP + Glycine + tRNA(Gly) <=> AMP + Diphosphate + Glycyl-tRNA(Gly) (R03654, EC 6.1.1.14). Catalysed by glycyl-tRNA synthetase: CW731_12890.
* L-Histidine => L-Histidyl-tRNA(His). ATP + L-Histidine + tRNA(His) <=> AMP + Diphosphate + L-Histidyl-tRNA(His) (R03655, EC 6.1.1.21). Catalysed by histidyl-tRNA synthetase: CW731_04365.
* L-Isoleucine => L-Isoleucyl-tRNA(Ile). ATP + L-Isoleucine + tRNA(Ile) <=> AMP + Diphosphate + L-Isoleucyl-tRNA(Ile) (R03656, EC 6.1.1.5). Catalysed by isoleucyl-tRNA synthetase: CW731_11810.
* L-Leucine => L-Leucyl-tRNA. ATP + L-Leucine + tRNA(Leu) <=> AMP + Diphosphate + L-Leucyl-tRNA (R03657, EC 6.1.1.4). Catalysed by leucyl-tRNA synthetase: CW731_11725.
* L-Lysine => L-Lysyl-tRNA. ATP + L-Lysine + tRNA(Lys) <=> AMP + Diphosphate + L-Lysyl-tRNA (R03658, EC 6.1.1.6). Catalysed by lysyl-tRNA synthetase, class II: lysS (CW731_14335).
* L-Methionine => L-Methionyl-tRNA. ATP + L-Methionine + tRNA(Met) <=> AMP + Diphosphate + L-Methionyl-tRNA (R03659, EC 6.1.1.10). Catalysed by methionyl-tRNA synthetase: CW731_10240.
* L-Methionyl-tRNA + 10-Formyltetrahydrofolate <=> Tetrahydrofolate + N-Formylmethionyl-tRNA (R03940, EC 2.1.2.9). Catalysed by methionyl-tRNA formyltransferase: CW731_05315.
* L-Phenylalanine => L-Phenylalanyl-tRNA(Phe). ATP + L-Phenylalanine + tRNA(Phe) <=> AMP + Diphosphate + L-Phenylalanyl-tRNA(Phe) (R03660, EC 6.1.1.20). Catalysed by phenylalanyl-tRNA synthetase alpha chain: CW731_11030; phenylalanyl-tRNA synthetase beta chain: CW731_03835.
* L-Proline => L-Prolyl-tRNA(Pro). ATP + L-Proline + tRNA(Pro) <=> AMP + Diphosphate + L-Prolyl-tRNA(Pro) (R03661, EC 6.1.1.15). Catalysed by prolyl-tRNA synthetase: CW731_08745.
* L-Serine => L-Seryl-tRNA(Ser). ATP + L-Serine + tRNA(Ser) <=> AMP + Diphosphate + L-Seryl-tRNA(Ser) (R03662, EC 6.1.1.11). Catalysed by seryl-tRNA synthetase: CW731_10665.
* L-Threonine => L-Threonyl-tRNA(Thr). ATP + L-Threonine + tRNA(Thr) <=> AMP + Diphosphate + L-Threonyl-tRNA(Thr) (R03663, EC 6.1.1.3). Catalysed by threonyl-tRNA synthetase: CW731_08135.
* L-Tryptophan => L-Tryptophanyl-tRNA(Trp). ATP + L-Tryptophan + tRNA(Trp) <=> AMP + Diphosphate + L-Tryptophanyl-tRNA(Trp) (R03664, EC 6.1.1.2). Catalysed by tryptophanyl-tRNA synthetase: trpS (CW731_09730).
* L-Valine => L-Valyl-tRNA(Val). ATP + L-Valine + tRNA(Val) <=> AMP + Diphosphate + L-Valyl-tRNA(Val) (R03665, EC 6.1.1.9). Catalysed by valyl-tRNA synthetase: CW731_00855.
* L-Aspartate => L-Aspartyl-tRNA(Asp). tRNA(Asp) + L-Aspartate + ATP <=> L-Aspartyl-tRNA(Asp) + Diphosphate + AMP (R05577, EC 6.1.1.12). Catalysed by aspartyl-tRNA synthetase: CW731_12435, CW731_14465.
* L-Glutamate => L-Glutamyl-tRNA(Glu). tRNA(Glu) + L-Glutamate + ATP <=> L-Glutamyl-tRNA(Glu) + Diphosphate + AMP (R05578, EC 6.1.1.17). Catalysed by glutamyl-tRNA synthetase: CW731_10830.
* L-Serine => L-Seryl-tRNA(Sec). ATP + L-Serine + tRNA(Sec) <=> AMP + Diphosphate + L-Seryl-tRNA(Sec) (R08218, EC 6.1.1.11). Catalysed by seryl-tRNA synthetase: CW731_10665.

## Other genes on the map
* CW731_13165: tRNA-Asp [K14221]
* CW731_09830: tRNA-Cys [K14222]
* CW731_06570: tRNA-Trp [K14235]
* CW731_02930: tRNA-Tyr [K14236]

This pathway is Aminoacyl-tRNA biosynthesis - Polaribacter sp. ALD11.
KEGG pathway poa00970
Class: Genetic Information Processing > Translation
